One subsystem of AGORA 1.03 Corynebacterium kroppenstedtii DSM 44385, a genome-scale metabolic model of Corynebacterium kroppenstedtii DSM 44385: 9 reactions and 8 genes.

reaction | equation | compartment | EC | gene rule | PMID
N-acetylmannosamine 6-phosphate epimerase | N-acetyl-D-mannosamine 6-phosphate(2-) <=> N-acetyl-D-glucosamine 6-phosphate(2-) | cytosol | 5.1.3.9 | g.2752.peg.1728 | -
N-Acetylglucosamine-6-Phosphate Deacetylase | N-acetyl-D-glucosamine 6-phosphate(2-) + Water => acetate + D-Glucosamine 6-phosphate | cytosol | 3.5.1.25 | g.2752.peg.1923 | -
Glucosamine-6-Phosphate Deaminase | D-Glucosamine 6-phosphate + Water => D-Fructose 6-phosphate + Ammonium | cytosol | 3.5.99.6 | g.2752.peg.1339 | -
Glutamine-Fructose-6-Phosphate Transaminase | D-Fructose 6-phosphate + L-glutamine => D-Glucosamine 6-phosphate + L-glutamate(1-) | cytosol | 2.6.1.16 | 645127.4.peg.1801 | -
UDP-N-Acetylglucosamine Diphosphorylase | N-Acetyl-D-glucosamine 1-phosphate + proton + UTP => Diphosphate + UDP-N-acetyl-alpha-D-glucosamine(2-) | cytosol | 2.7.7.23 | 645127.4.peg.561 | -
UDP-N-Acetylglucosamine 4-Epimerase | UDP-N-acetyl-alpha-D-glucosamine(2-) <=> UDP-N-acetyl-D-galactosamine(2-) | cytosol | 5.1.3.2, 5.1.3.7 | g.2752.peg.515 | -
UDP-N-acetylglucosamine acyltransferase | (R)-3-Hydroxytetradecanoyl-[acyl-carrier protein] + UDP-N-acetyl-alpha-D-glucosamine(2-) <=> acyl carrier protein + UDP-3-O-(3-hydroxytetradecanoyl)-N-acetylglucosamine | cytosol | 2.3.1.129 | unknown gene | -
UDP-N-acetylglucosamine 1-carboxyvinyltransferase (EC 2.5.1.7) | Phosphoenolpyruvate + UDP-N-acetyl-alpha-D-glucosamine(2-) <=> hydrogenphosphate + UDP-N-acetyl-3-O-(1-carboxyvinyl)-D-glucosamine | cytosol | 2.5.1.7 | g.2752.peg.1547 | -
UDPgalactopyranose mutase | UDP-D-galactose(2-) => UDP-D-galacto-1,4-furanose | cytosol | 5.4.99.9 | g.2752.peg.1337 | -

Subsystem: Aminosugar metabolism